One subsystem of filtered-Reactions.tbl (DriesClose/Validation-PaRMMoSaHN), a genome-scale metabolic model of an organism or community that the file does not name: 7 reactions and 8 genes.

reaction | equation | compartment | EC | gene rule | PMID
chorismate pyruvate-lyase (amino-accepting; anthranilate-forming) | NH3 + Chorismate -> H2O + H+ + Pyruvate + Anthranilate | cytosol | 4.1.3.27 | (HFBJIN_09025 or HFBJIN_20945) and (HFBJIN_09030 or HFBJIN_20950) | -
N-(5-Phospho-D-ribosyl)anthranilate:pyrophosphate phosphoribosyl-transferase | PRPP + Anthranilate -> PPi + H+ + N-5-phosphoribosyl-anthranilate | cytosol | 2.4.2.18 | HFBJIN_09035 | -
Chorismate pyruvate-lyase (amino-accepting) | L-Glutamine + Chorismate -> H+ + Pyruvate + L-Glutamate + Anthranilate | cytosol | 4.1.3.27 | (HFBJIN_09025 or HFBJIN_20945) and (HFBJIN_09030 or HFBJIN_20950) | -
1-(2-Carboxyphenylamino)-1-deoxy-D-ribulose-5-phosphate carboxy-lyase(cyclizing) | H+ + 1-(2-carboxyphenylamino)-1-deoxyribulose 5-phosphate -> H2O + CO2 + Indoleglycerol phosphate | cytosol | 4.1.1.48 | HFBJIN_09040 | -
(1S,2R)-1-C-(indol-3-yl)glycerol 3-phosphate D-glyceraldehyde-3-phosphate-lyase | Indoleglycerol phosphate <-> indol + Glyceraldehyde3-phosphate | cytosol | 4.2.1.20 | HFBJIN_09050 and HFBJIN_09055 | -
L-serine hydro-lyase (adding indole; L-tryptophan-forming) | L-Serine + indol -> H2O + L-Tryptophan | cytosol | 4.2.1.20 | HFBJIN_09050 and HFBJIN_09055 | -
L-serine hydro-lyase [adding 1-C-(indol-3-yl)glycerol 3-phosphate; L-tryptophan and glyceraldehyde-3-phosphate-forming] | L-Serine + Indoleglycerol phosphate -> H2O + L-Tryptophan + Glyceraldehyde3-phosphate | cytosol | 4.2.1.20 | HFBJIN_09050 and HFBJIN_09055 | -

Subsystem: TRPSYN-PWY2